2-Oxocarboxylic acid metabolism - Candidatus Sneabacter namystus
KEGG pathway snay01210
Organism: Candidatus Sneabacter namystus (Prokaryotes > Bacteria > Alphaproteobacteria > Sneabacter)
Genes are placed on KEGG's reference pathway by orthology. The organism may not use every step.
Only part of this genome's gene assignments is listed here.
Class: Pathway map

Reactions:
  L-Aspartate => 4-Phospho-L-aspartate. ATP + L-Aspartate <=> ADP + 4-Phospho-L-aspartate (R00480, EC 2.7.2.4). Catalysed by aspartate kinase: FZC37_01395.
  2-Oxoglutarate => Succinyl-CoA. 2-Oxoglutarate + CoA + NAD+ <=> Succinyl-CoA + CO2 + NADH + H+ (R08549, EC 1.2.1.105). Catalysed by dihydrolipoyl dehydrogenase: lpdA (FZC37_01595).
  2-Oxoadipate => Glutaryl-CoA. 2-Oxoadipate + CoA + NAD+ <=> Glutaryl-CoA + CO2 + NADH + H+ (R01933, EC 1.2.1.-). Catalysed by dihydrolipoyl dehydrogenase: lpdA.
  Pyruvate => Acetyl-CoA. Pyruvate + CoA + NAD+ <=> Acetyl-CoA + CO2 + NADH + H+ (R00209, EC 1.2.1.104). Catalysed by pyruvate dehydrogenase E1 component subunit alpha: pdhA (FZC37_01580); pyruvate dehydrogenase E1 component subunit beta: FZC37_01585; dihydrolipoyl dehydrogenase: lpdA.
  3-Methyl-2-oxobutanoic acid => 2-Methylpropanoyl-CoA. 3-Methyl-2-oxobutanoic acid + CoA + NAD+ <=> 2-Methylpropanoyl-CoA + CO2 + NADH + H+ (R01210, EC 1.2.1.25). Catalysed by dihydrolipoyl dehydrogenase: lpdA.
  (S)-3-Methyl-2-oxopentanoic acid => (S)-2-Methylbutanoyl-CoA. (S)-3-Methyl-2-oxopentanoic acid + CoA + NAD+ <=> (S)-2-Methylbutanoyl-CoA + CO2 + NADH + H+ (R03171, EC 1.2.1.25). Catalysed by dihydrolipoyl dehydrogenase: lpdA.
  4-Methyl-2-oxopentanoate => 3-Methylbutanoyl-CoA. 4-Methyl-2-oxopentanoate + CoA + NAD+ <=> 3-Methylbutanoyl-CoA + CO2 + NADH + H+ (R01651, EC 1.2.1.25). Catalysed by dihydrolipoyl dehydrogenase: lpdA.
